# Biosynthesis of secondary metabolites - Methylobacterium indicum (part 2 of 3)
KEGG pathway mind01110
Organism: Methylobacterium indicum (Prokaryotes > Bacteria > Alphaproteobacteria > Methylobacterium)
Derived from the reference map by orthology, which does not show that the pathway is active here.

Ubiquinone biosynthesis, prokaryotes, chorismate (+ polyprenyl-PP) => ubiquinol (module M00117, partly present)
Step 5: 2-Polyprenyl-6-hydroxyphenol <=> 2-Polyprenyl-6-methoxyphenol. 2-Polyprenyl-6-hydroxyphenol + S-Adenosyl-L-methionine <=> 2-Polyprenyl-6-methoxyphenol + S-Adenosyl-L-homocysteine (R08769, EC 2.1.1.222). Catalysed by 2-polyprenyl-6-hydroxyphenyl methylase / 3-demethylubiquinone-9 3-methyltransferase: ubiG (mvi_51210).
Step 6: 2-Polyprenyl-6-methoxyphenol <=> 2-Methoxy-6-all-trans-polyprenyl-1,4-benzoquinol. 2-Polyprenyl-6-methoxyphenol + Oxygen <=> 2-Methoxy-6-all-trans-polyprenyl-1,4-benzoquinol + H2O (R12658, EC 1.14.13.-). Catalysed by 2-octaprenyl-6-methoxyphenol hydroxylase: mvi_06120, mvi_25750.
Step 7: 2-Methoxy-6-all-trans-polyprenyl-1,4-benzoquinol <=> 5-Methoxy-2-methyl-3-(all-trans-polyprenyl)benzene-1,4-diol. S-Adenosyl-L-methionine + 2-Methoxy-6-all-trans-polyprenyl-1,4-benzoquinol <=> S-Adenosyl-L-homocysteine + 5-Methoxy-2-methyl-3-(all-trans-polyprenyl)benzene-1,4-diol (R09737, EC 2.1.1.201). Catalysed by demethylmenaquinone methyltransferase / 2-methoxy-6-polyprenyl-1,4-benzoquinol methylase: ubiE (mvi_49140).
Step 8: 5-Methoxy-2-methyl-3-(all-trans-polyprenyl)benzene-1,4-diol <=> 3-Demethylubiquinol. Reaction R12067. No gene is listed for this step.
Step 9: 3-Demethylubiquinol <=> Ubiquinol. S-Adenosyl-L-methionine + 3-Demethylubiquinol <=> S-Adenosyl-L-homocysteine + Ubiquinol (R12657, EC 2.1.1.64). Catalysed by 2-polyprenyl-6-hydroxyphenyl methylase / 3-demethylubiquinone-9 3-methyltransferase: ubiG.

Trehalose biosynthesis, D-glucose-1P => trehalose (module M00565, partly present)
Step 1: D-Glucose 1-phosphate <=> ADP-glucose. Reaction R00948. No gene is listed for this step.
Step 2: ADP-glucose <=> Amylose. ADP-glucose + Amylose <=> ADP + Amylose (R02421, EC 2.4.1.21). Catalysed by starch synthase: glgA1 (mvi_05440).
Step 3: Amylose <=> Starch (R02110, EC 2.4.1.18). Catalysed by 1,4-alpha-glucan branching enzyme: glgB (mvi_43990).
Step 4: Starch <=> Maltodextrin. Starch + n H2O <=> (n+1) Maltodextrin (R11261, EC 3.2.1.68). Catalysed by isoamylase: mvi_37080, mvi_38770.
Step 5: Maltodextrin <=> 1-alpha-D-[(1->4)-alpha-D-Glucosyl](n-1)-alpha-D-glucopyranoside (R01824, EC 5.4.99.15). Catalysed by (1->4)-alpha-D-glucan 1-alpha-D-glucosylmutase: mvi_43960.
Step 6: 1-alpha-D-[(1->4)-alpha-D-Glucosyl](n-1)-alpha-D-glucopyranoside <=> alpha,alpha-Trehalose. 1-alpha-D-[(1->4)-alpha-D-Glucosyl](n-1)-alpha-D-glucopyranoside + H2O <=> alpha,alpha-Trehalose + Maltodextrin (R11256, EC 3.2.1.141). Catalysed by maltooligosyltrehalose trehalohydrolase: mvi_43950.

Ornithine-ammonia cycle (module M00978, partly present)
Step 1: Ammonia <=> L-Glutamine. ATP + L-Glutamate + Ammonia <=> ADP + Orthophosphate + L-Glutamine (R00253, EC 6.3.1.2). Catalysed by glutamine synthetase: glnII (mvi_05190), glnA (mvi_09490).
Step 2: L-Glutamine <=> Carbamoyl phosphate. 2 ATP + L-Glutamine + HCO3- + H2O <=> 2 ADP + Orthophosphate + L-Glutamate + Carbamoyl phosphate (R00575, EC 6.3.5.5). Catalysed by carbamoyl-phosphate synthase large subunit: carB (mvi_35120); carbamoyl-phosphate synthase small subunit: carA (mvi_59240).
Step 3: Carbamoyl phosphate <=> L-Citrulline. Carbamoyl phosphate + L-Ornithine <=> Orthophosphate + L-Citrulline (R01398, EC 2.1.3.3). Catalysed by ornithine carbamoyltransferase: argF (mvi_32960).
Step 4: L-Citrulline <=> N-(L-Arginino)succinate. ATP + L-Citrulline + L-Aspartate <=> AMP + Diphosphate + N-(L-Arginino)succinate (R01954, EC 6.3.4.5). Catalysed by argininosuccinate synthase: argG (mvi_02660).
Step 5: N-(L-Arginino)succinate <=> L-Arginine. N-(L-Arginino)succinate <=> Fumarate + L-Arginine (R01086, EC 4.3.2.1). Catalysed by argininosuccinate lyase: argH (mvi_59860).
Step 6: L-Arginine <=> CO2 + Ammonia. Reaction R13308. No gene is listed for this step.

Pantothenate biosynthesis, valine/L-aspartate => pantothenate (module M00119, partly present)
Step 1: L-Valine <=> 3-Methyl-2-oxobutanoic acid. Reaction R01214 (mvi_03360, ilvE, ilvE2), as in step 5 of module M00019.
Step 2: 3-Methyl-2-oxobutanoic acid <=> 2-Dehydropantoate. 5,10-Methylenetetrahydrofolate + 3-Methyl-2-oxobutanoic acid + H2O <=> Tetrahydrofolate + 2-Dehydropantoate (R01226, EC 2.1.2.11). Catalysed by 3-methyl-2-oxobutanoate hydroxymethyltransferase: panB3 (mvi_48530).
Step 3: 2-Dehydropantoate <=> (R)-Pantoate. (R)-Pantoate + NADP+ <=> 2-Dehydropantoate + NADPH + H+ (R02472, EC 1.1.1.169). Catalysed by 2-dehydropantoate 2-reductase: mvi_05820, mvi_45640, mvi_47140.
Step 4: New starting compound: L-Aspartate <=> beta-Alanine. Reaction R00489. No gene is listed for this step.
Step 5: (R)-Pantoate + beta-Alanine <=> Pantothenate. ATP + (R)-Pantoate + beta-Alanine <=> AMP + Diphosphate + Pantothenate (R02473, EC 6.3.2.1). Catalysed by pantoate--beta-alanine ligase: panC (mvi_15300).

C10-C20 isoprenoid biosynthesis, bacteria (module M00364, partly present)
Step 1: Dimethylallyl diphosphate + Isopentenyl diphosphate <=> Geranyl diphosphate. Dimethylallyl diphosphate + Isopentenyl diphosphate <=> Diphosphate + Geranyl diphosphate (R01658, EC 2.5.1.1). Catalysed by farnesyl diphosphate synthase: mvi_02690; geranylgeranyl diphosphate synthase, type II: mvi_08950.
Step 2: Geranyl diphosphate + Isopentenyl diphosphate <=> trans,trans-Farnesyl diphosphate. Geranyl diphosphate + Isopentenyl diphosphate <=> Diphosphate + trans,trans-Farnesyl diphosphate (R02003, EC 2.5.1.10). Catalysed by farnesyl diphosphate synthase: mvi_02690; geranylgeranyl diphosphate synthase, type II: mvi_08950.
Step 3: trans,trans-Farnesyl diphosphate + Isopentenyl diphosphate <=> Geranylgeranyl diphosphate. trans,trans-Farnesyl diphosphate + Isopentenyl diphosphate <=> Diphosphate + Geranylgeranyl diphosphate (R02061, EC 2.5.1.29). Catalysed by geranylgeranyl diphosphate synthase, type II: mvi_08950.

Further reactions
- 3-Oxo-OPC8-CoA <=> OPC6-CoA. OPC6-CoA + Acetyl-CoA <=> CoA + 3-Oxo-OPC8-CoA (R07891, EC 2.3.1.16). Catalysed by acetyl-CoA acyltransferase: mvi_47960.
- 3-Oxo-OPC6-CoA <=> OPC4-CoA. OPC4-CoA + Acetyl-CoA <=> CoA + 3-Oxo-OPC6-CoA (R07895, EC 2.3.1.16). Catalysed by acetyl-CoA acyltransferase: mvi_47960.
- 3-Oxo-OPC4-CoA <=> (+)-7-Isojasmonic acid CoA. (+)-7-Isojasmonic acid CoA + Acetyl-CoA <=> CoA + 3-Oxo-OPC4-CoA (R07899, EC 2.3.1.16). Catalysed by acetyl-CoA acyltransferase: mvi_47960.
- Acetyl-CoA <=> Acetoacetyl-CoA. 2 Acetyl-CoA <=> CoA + Acetoacetyl-CoA (R00238, EC 2.3.1.16, 2.3.1.9). Catalysed by acetyl-CoA C-acetyltransferase: mvi_09970, phbA (mvi_34790), mvi_40850, mvi_47960.
- (S)-3-Hydroxy-3-methylglutaryl-CoA <=> (R)-Mevalonate. (R)-Mevalonate + CoA + 2 NAD+ <=> (S)-3-Hydroxy-3-methylglutaryl-CoA + 2 NADH + 2 H+ (R02081, EC 1.1.1.88). Catalysed by hydroxymethylglutaryl-CoA reductase: mvi_53600.
- (5S,6S)-6-Amino-5-hydroxycyclohexa-1,3-diene-1-carboxylate <=> (1R,6S)-6-Amino-5-oxocyclohex-2-ene-1-carboxylate (R09707, EC 5.3.3.17). Catalysed by trans-2,3-dihydro-3-hydroxyanthranilate isomerase: mvi_04280.
- 5-Methylphenazine-1-carboxylate <=> Pyocyanine. 5-Methylphenazine-1-carboxylate + NADH + Oxygen <=> Pyocyanine + NAD+ + CO2 + H2O (R11346, EC 1.14.13.218). Catalysed by 5-methylphenazine-1-carboxylate 1-monooxygenase: mvi_06480.
- Demethylmenaquinol <=> Menaquinol. Demethylmenaquinol + S-Adenosyl-L-methionine <=> Menaquinol + S-Adenosyl-L-homocysteine (R09736, EC 2.1.1.163). Catalysed by demethylmenaquinone methyltransferase / 2-methoxy-6-polyprenyl-1,4-benzoquinol methylase: ubiE.
- D-Fructose 6-phosphate <=> D-Mannose 6-phosphate. D-Mannose 6-phosphate <=> D-Fructose 6-phosphate (R00772, EC 5.3.1.8). Catalysed by mannose-1-phosphate guanylyltransferase / mannose-6-phosphate isomerase: manC (mvi_42360).
- D-Mannose 6-phosphate <=> D-Mannose 1-phosphate (R01818, EC 5.4.2.8). Catalysed by phosphomannomutase: noeK (mvi_23950).
- D-Mannose 1-phosphate <=> GDP-mannose. GTP + D-Mannose 1-phosphate <=> Diphosphate + GDP-mannose (R00885, EC 2.7.7.13). Catalysed by mannose-1-phosphate guanylyltransferase / mannose-6-phosphate isomerase: manC.
- L-Galactose <=> L-Galactono-1,4-lactone. L-Galactose + NAD+ <=> L-Galactono-1,4-lactone + NADH + H+ (R07675, EC 1.1.1.122). Catalysed by D-threo-aldose 1-dehydrogenase: fdh (mvi_23810).
- Glycine <=> 5-Aminolevulinate. Succinyl-CoA + Glycine <=> 5-Aminolevulinate + CoA + CO2 (R00830, EC 2.3.1.37). Catalysed by 5-aminolevulinate synthase: hemA_1 (mvi_09290), hemA_2 (mvi_14240).
- Anthranilate <=> Anthraniloyl-CoA. ATP + Anthranilate + CoA <=> AMP + Diphosphate + Anthraniloyl-CoA (R00982, EC 6.2.1.32). Catalysed by 2-aminobenzoate-CoA ligase: mvi_06430.
- Anthraniloyl-CoA <=> 2-Methylquinolin-4-ol. Anthraniloyl-CoA + 2 Malonyl-CoA <=> 2-Methylquinolin-4-ol + 3 CO2 + 3 CoA (R12049, EC 2.3.1.-). Catalysed by acyl carrier protein: acpP_1 (mvi_34200), mvi_46710.
- Indoleglycerol phosphate <=> Indole. Indoleglycerol phosphate <=> Indole + D-Glyceraldehyde 3-phosphate (R02340, EC 4.2.1.20). Catalysed by tryptophan synthase alpha chain: trpA; tryptophan synthase beta chain: trpB.
- L-Methionine <=> S-Adenosyl-L-methionine. Orthophosphate + Diphosphate + S-Adenosyl-L-methionine <=> ATP + L-Methionine + H2O (R00177, EC 2.5.1.6). Catalysed by S-adenosylmethionine synthetase: metK (mvi_58250).
- L-Tryptophan <=> Tryptamine. L-Tryptophan <=> Tryptamine + CO2 (R00685, EC 4.1.1.105, 4.1.1.28). Catalysed by aromatic-L-amino-acid/L-tryptophan decarboxylase: mvi_36360.
- gamma-Carotene <=> 1'-Hydroxy-gamma-carotene. gamma-Carotene + H2O <=> 1'-Hydroxy-gamma-carotene (R07516, EC 4.2.1.131). Catalysed by carotenoid 1,2-hydratase: mvi_08930.
- 1'-Hydroxy-1',2'-dihydro-beta,psi-caroten-4'-one <=> Thiothece-474. 1'-Hydroxy-1',2'-dihydro-beta,psi-caroten-4'-one + S-Adenosyl-L-methionine <=> Thiothece-474 + S-Adenosyl-L-homocysteine (R12753, EC 2.1.1.210). Catalysed by demethylspheroidene O-methyltransferase: mvi_08960.
- Prephenate <=> Phenylpyruvate. Prephenate <=> Phenylpyruvate + H2O + CO2 (R01373, EC 4.2.1.51, 4.2.1.91). Catalysed by cyclohexadienyl dehydratase: pheC_1 (mvi_11840), pheC_2 (mvi_48720); prephenate dehydratase: pheA (mvi_28660).
- Phenylpyruvate <=> L-Phenylalanine. L-Phenylalanine + 2-Oxoglutarate <=> Phenylpyruvate + L-Glutamate (R00694, EC 2.6.1.1, 2.6.1.9). Catalysed by aspartate aminotransferase: aatA (mvi_31240); histidinol-phosphate aminotransferase: hisC1.
- L-Arogenate <=> L-Tyrosine. L-Arogenate + NAD+ <=> L-Tyrosine + CO2 + NADH + H+ (R00732, EC 1.3.1.43). Catalysed by cyclohexadieny/prephenate dehydrogenase: tyrC (mvi_08420).
- L-Arogenate <=> L-Phenylalanine. L-Arogenate <=> L-Phenylalanine + H2O + CO2 (R00691, EC 4.2.1.51, 4.2.1.91). Catalysed by cyclohexadienyl dehydratase: pheC_1, pheC_2; prephenate dehydratase: pheA.
- 3-Dehydroshikimate <=> 3,4-Dihydroxybenzoate. 3-Dehydroshikimate <=> 3,4-Dihydroxybenzoate + H2O (R01627, EC 4.2.1.118). Catalysed by 3-dehydroshikimate dehydratase: mvi_33070.
- L-Glutamate + L-Cysteine => gamma-L-Glutamyl-L-cysteine. ATP + L-Glutamate + L-Cysteine <=> ADP + Orthophosphate + gamma-L-Glutamyl-L-cysteine (R00894, EC 6.3.2.2). Catalysed by glutamate---cysteine ligase: gshA (mvi_35940).
- L-Histidine => Hercynine. L-Histidine + 3 S-Adenosyl-L-methionine + H+ <=> Hercynine + 3 S-Adenosyl-L-homocysteine (R01169, EC 2.1.1.44). Catalysed by L-histidine Nalpha-methyltransferase: mvi_57700.
- trans,trans-Farnesyl diphosphate <=> di-trans,poly-cis-Undecaprenyl diphosphate. trans,trans-Farnesyl diphosphate + 8 Isopentenyl diphosphate <=> di-trans,poly-cis-Undecaprenyl diphosphate + 8 Diphosphate (R06447, EC 2.5.1.31). Catalysed by undecaprenyl diphosphate synthase: uppS1 (mvi_24340), uppS2 (mvi_40550).
- trans,trans-Farnesyl diphosphate <=> all-trans-Octaprenyl diphosphate. trans,trans-Farnesyl diphosphate + 5 Isopentenyl diphosphate <=> all-trans-Octaprenyl diphosphate + 5 Diphosphate (R09248, EC 2.5.1.90). Catalysed by octaprenyl-diphosphate synthase: ispB (mvi_58130).
- Acyl-carrier protein + Malonyl-CoA <=> Malonyl-[acyl-carrier protein]. Malonyl-CoA + Acyl-carrier protein <=> CoA + Malonyl-[acyl-carrier protein] (R01626, EC 2.3.1.39). Catalysed by [acyl-carrier-protein] S-malonyltransferase: fabD (mvi_34220).
- Acetyl-CoA <=> Malonyl-CoA. ATP + Acetyl-CoA + HCO3- <=> ADP + Orthophosphate + Malonyl-CoA (R00742, EC 6.4.1.2). Catalysed by acetyl-CoA carboxylase, biotin carboxylase subunit: mvi_06190, mvi_56210; acetyl-CoA carboxylase carboxyl transferase subunit alpha: accA (mvi_07180); acetyl-CoA carboxylase carboxyl transferase subunit beta: accD (mvi_24620); acetyl-CoA carboxylase biotin carboxyl carrier protein: accB_2 (mvi_06200), mvi_56200.
- Acetaldehyde <=> Acetate. Acetaldehyde + NAD+ + H2O <=> Acetate + NADH + H+ (R00710, EC 1.2.1.3). Catalysed by aldehyde dehydrogenase (NAD+): mvi_37880, mvi_38060, mvi_56690.
- Acetate <=> Acetyl-CoA. ATP + Acetate + CoA <=> AMP + Diphosphate + Acetyl-CoA (R00235, EC 6.2.1.1). Catalysed by acetyl-CoA synthetase: mvi_36140, acsA (mvi_50980), mvi_54810.
- Propanoyl-CoA + Acetyl-CoA <=> 2-Methylacetoacetyl-CoA. Propanoyl-CoA + Acetyl-CoA <=> CoA + 2-Methylacetoacetyl-CoA (R00927, EC 2.3.1.16). Catalysed by acetyl-CoA acyltransferase: mvi_47960.
- Acetaldehyde <=> Acetate. Acetaldehyde + NADP+ + H2O <=> Acetate + NADPH + H+ (R00711, EC 1.2.1.-). Catalysed by aldehyde dehydrogenase: mvi_19810.
- Malonyl-CoA <=> Dodecanoyl-[acyl-carrier protein]. Malonyl-CoA + Acetyl-CoA <=> Dodecanoyl-[acyl-carrier protein] (R11671). Catalysed by 3-oxoacyl-[acyl-carrier protein] reductase: mvi_00960, mvi_01240, mvi_07690, fabG_2 (mvi_34210), fabG_3 (mvi_35460), mvi_46600, mvi_48920, mvi_59850; enoyl-[acyl-carrier protein] reductase I: mvi_32150, fabI (mvi_44290); [acyl-carrier-protein] S-malonyltransferase: fabD.
- 4-Hydroxybenzoyl-CoA <=> 4-Hydroxybenzoate. 4-Hydroxybenzoyl-CoA + H2O <=> 4-Hydroxybenzoate + CoA (R01301, EC 3.1.2.23). Catalysed by 4-hydroxybenzoyl-CoA thioesterase: mvi_14920.
- L-Aspartate <=> Oxaloacetate. L-Aspartate + 2-Oxoglutarate <=> Oxaloacetate + L-Glutamate (R00355, EC 2.6.1.1). Catalysed by aspartate aminotransferase: aatA.
- Oxaloacetate <=> Phosphoenolpyruvate. ATP + Oxaloacetate <=> ADP + Phosphoenolpyruvate + CO2 (R00341, EC 4.1.1.49). Catalysed by phosphoenolpyruvate carboxykinase (ATP): pckA (mvi_18370).
- Pyruvate <=> Phosphoenolpyruvate. ATP + Pyruvate <=> ADP + Phosphoenolpyruvate (R00200, EC 2.7.1.40). Catalysed by pyruvate kinase: mvi_07480, pykA (mvi_47380).
- Pyruvate <=> Acetyl-CoA. Pyruvate + CoA + NAD+ <=> Acetyl-CoA + CO2 + NADH + H+ (R00209, EC 1.2.1.104). Catalysed by pyruvate dehydrogenase E1 component subunit alpha: pdhA_2 (mvi_27900); pyruvate dehydrogenase E1 component subunit beta: mvi_27910; pyruvate dehydrogenase E1 component: pdhA_1 (mvi_05000), aceE (mvi_14690); dihydrolipoyl dehydrogenase: mvi_02200, lpdA_1, lpdA_2, mvi_27960, mvi_34140; pyruvate dehydrogenase E2 component (dihydrolipoyllysine-residue acetyltransferase): pdhB_1 (mvi_04990), pdhB_2 (mvi_13590), pdhC (mvi_27940).
- Sinapyl alcohol <=> Syringyl lignin (R03919, EC 1.11.1.21). Catalysed by catalase-peroxidase: katG (mvi_19320).
- 3,4-Dihydroxy-L-phenylalanine <=> Dopamine. 3,4-Dihydroxy-L-phenylalanine <=> Dopamine + CO2 (R02080, EC 4.1.1.28). Catalysed by aromatic-L-amino-acid/L-tryptophan decarboxylase: mvi_36360.
- Dopamine <=> 3,4-Dihydroxyphenylacetaldehyde. Dopamine + H2O + Oxygen <=> 3,4-Dihydroxyphenylacetaldehyde + Ammonia + Hydrogen peroxide (R04300, EC 1.4.3.4). Catalysed by monoamine oxidase: mvi_59280.
- L-Tyrosine <=> 3-(4-Hydroxyphenyl)pyruvate. L-Tyrosine + 2-Oxoglutarate <=> 3-(4-Hydroxyphenyl)pyruvate + L-Glutamate (R00734, EC 2.6.1.1, 2.6.1.9). Catalysed by aspartate aminotransferase: aatA; histidinol-phosphate aminotransferase: hisC1.
- L-Tyrosine <=> Tyramine. L-Tyrosine <=> Tyramine + CO2 (R00736, EC 4.1.1.28). Catalysed by aromatic-L-amino-acid/L-tryptophan decarboxylase: mvi_36360.
- Coniferyl alcohol <=> Guaiacyl lignin (R02596, EC 1.11.1.21). Catalysed by catalase-peroxidase: katG.
- 4-Coumaryl alcohol <=> p-Hydroxyphenyl lignin (R04007, EC 1.11.1.21). Catalysed by catalase-peroxidase: katG.
- Geranylgeranyl diphosphate <=> Phytyl diphosphate. Geranylgeranyl diphosphate + 3 H+ + 3 NADPH <=> Phytyl diphosphate + 3 NADP+ (R02063, EC 1.3.1.83). Catalysed by geranylgeranyl diphosphate/geranylgeranyl-bacteriochlorophyllide a reductase: bchP (mvi_09110).
- all-trans-Neurosporene <=> Chloroxanthin. all-trans-Neurosporene + H2O <=> Chloroxanthin (R07532, EC 4.2.1.131). Catalysed by carotenoid 1,2-hydratase: mvi_08930.
- Chloroxanthin <=> 3,4-Dihydrospheroidene. Chloroxanthin + S-Adenosyl-L-methionine <=> 3,4-Dihydrospheroidene + S-Adenosyl-L-homocysteine (R07533, EC 2.1.1.210). Catalysed by demethylspheroidene O-methyltransferase: mvi_08960.
- Chloroxanthin <=> Demethylspheroidene (R07534, EC 1.3.99.27). Catalysed by 1-hydroxycarotenoid 3,4-desaturase: mvi_08940.
- Demethylspheroidene <=> Spheroidene. Demethylspheroidene + S-Adenosyl-L-methionine <=> Spheroidene + S-Adenosyl-L-homocysteine (R07535, EC 2.1.1.210). Catalysed by demethylspheroidene O-methyltransferase: mvi_08960.
- Spheroidene <=> Hydroxyspheroidene. Spheroidene + H2O <=> Hydroxyspheroidene (R07536, EC 4.2.1.131). Catalysed by carotenoid 1,2-hydratase: mvi_08930.
- Spheroidenone <=> Hydroxyspheroidenone. Spheroidenone + H2O <=> Hydroxyspheroidenone (R07539, EC 4.2.1.131). Catalysed by carotenoid 1,2-hydratase: mvi_08930.
- Dimethylallyl diphosphate <=> tRNA containing 6-isopentenyladenosine. Dimethylallyl diphosphate + tRNA adenine <=> Diphosphate + tRNA containing 6-isopentenyladenosine (R01122, EC 2.5.1.75). Catalysed by tRNA dimethylallyltransferase: miaA (mvi_48470).
- Dimethylallyl diphosphate <=> 1-Hydroxy-2-methyl-2-butenyl 4-diphosphate. Dimethylallyl diphosphate + 2 Oxidized ferredoxin + H2O <=> 1-Hydroxy-2-methyl-2-butenyl 4-diphosphate + 2 Reduced ferredoxin + 2 H+ (R08210, EC 1.17.7.4). Catalysed by 4-hydroxy-3-methylbut-2-en-1-yl diphosphate reductase: ispH1_1, ispH1_2.
- Menaquinone <=> Menaquinol. Menaquinone + H+ + NADH <=> Menaquinol + NAD+ (R02964, EC 1.6.5.2). Catalysed by NAD(P)H dehydrogenase (quinone): mvi_42660.
- Phenazine-1-carboxylate <=> 1-Hydroxyphenazine. Phenazine-1-carboxylate + NADH + Oxygen + H+ <=> 1-Hydroxyphenazine + NAD+ + CO2 + H2O (R11578, EC 1.14.13.218). Catalysed by 5-methylphenazine-1-carboxylate 1-monooxygenase: mvi_06480.
- Phylloquinol <=> Phylloquinone. Phylloquinone + NADH + H+ <=> Phylloquinol + NAD+ (R03816, EC 1.6.5.2). Catalysed by NAD(P)H dehydrogenase (quinone): mvi_42660.
- 2-Oxoglutarate <=> Succinyl-CoA. 2-Oxoglutarate + CoA + NAD+ <=> Succinyl-CoA + CO2 + NADH + H+ (R08549, EC 1.2.1.105). Catalysed by 2-oxoglutarate dehydrogenase E1 component: sucA (mvi_17100); dihydrolipoyl dehydrogenase: mvi_02200, lpdA_1, lpdA_2, mvi_27960, mvi_34140; 2-oxoglutarate dehydrogenase E2 component (dihydrolipoamide succinyltransferase): sucB (mvi_17110).
- L-Glutamate <=> 2-Oxoglutarate. 2 L-Glutamate + NADP+ <=> L-Glutamine + 2-Oxoglutarate + NADPH + H+ (R00114, EC 1.4.1.13). Catalysed by glutamate synthase (NADPH) large chain: gltB_1 (mvi_33960); glutamate synthase (NADPH) small chain: gltD (mvi_33940).
- L-Glutamate <=> L-Glutamyl 5-phosphate. ATP + L-Glutamate <=> ADP + L-Glutamyl 5-phosphate (R00239, EC 2.7.2.11). Catalysed by glutamate 5-kinase: proB (mvi_50840).
- L-Glutamate <=> N-Acetyl-L-glutamate. Acetyl-CoA + L-Glutamate <=> CoA + N-Acetyl-L-glutamate (R00259, EC 2.3.1.1). Catalysed by glutamate N-acetyltransferase / amino-acid N-acetyltransferase: argJ (mvi_10140).
- N-Acetyl-L-glutamate <=> N-Acetyl-L-glutamate 5-phosphate. ATP + N-Acetyl-L-glutamate <=> ADP + N-Acetyl-L-glutamate 5-phosphate (R02649, EC 2.7.2.8). Catalysed by acetylglutamate kinase: argB (mvi_44760).
- Uroporphyrinogen I <=> Coproporphyrinogen I. Uroporphyrinogen I <=> Coproporphyrinogen I + 4 CO2 (R04972, EC 4.1.1.37). Catalysed by uroporphyrinogen decarboxylase: hemE.
- Protoporphyrin <=> Magnesium protoporphyrin. ATP + Protoporphyrin + Magnesium cation + H2O <=> ADP + Orthophosphate + Magnesium protoporphyrin + 2 H+ (R03877, EC 6.6.1.1). Catalysed by magnesium chelatase subunit H: bchH (mvi_09190); magnesium chelatase subunit D: bchD (mvi_09310); magnesium chelatase subunit I: mvi_09300.
- Magnesium protoporphyrin <=> Magnesium protoporphyrin monomethyl ester. S-Adenosyl-L-methionine + Magnesium protoporphyrin <=> S-Adenosyl-L-homocysteine + Magnesium protoporphyrin monomethyl ester (R04237, EC 2.1.1.11). Catalysed by magnesium-protoporphyrin O-methyltransferase: mvi_09210.
- Magnesium protoporphyrin monomethyl ester <=> 13(1)-Hydroxy-magnesium-protoporphyrin IX 13-monomethyl ester. Magnesium protoporphyrin monomethyl ester + NADPH + H+ + Oxygen <=> 13(1)-Hydroxy-magnesium-protoporphyrin IX 13-monomethyl ester + NADP+ + H2O (R06265, EC 1.14.13.81). Catalysed by magnesium-protoporphyrin IX monomethyl ester (oxidative) cyclase: acsF (mvi_09270).
- 13(1)-Hydroxy-magnesium-protoporphyrin IX 13-monomethyl ester <=> 13(1)-Oxo-magnesium-protoporphyrin IX 13-monomethyl ester. 13(1)-Hydroxy-magnesium-protoporphyrin IX 13-monomethyl ester + NADPH + H+ + Oxygen <=> 13(1)-Oxo-magnesium-protoporphyrin IX 13-monomethyl ester + NADP+ + 2 H2O (R06266, EC 1.14.13.81). Catalysed by magnesium-protoporphyrin IX monomethyl ester (oxidative) cyclase: acsF.
- 13(1)-Oxo-magnesium-protoporphyrin IX 13-monomethyl ester <=> Divinylprotochlorophyllide. 13(1)-Oxo-magnesium-protoporphyrin IX 13-monomethyl ester + NADPH + H+ + Oxygen <=> Divinylprotochlorophyllide + NADP+ + 2 H2O (R06267, EC 1.14.13.81). Catalysed by magnesium-protoporphyrin IX monomethyl ester (oxidative) cyclase: acsF.
- Heme <=> Heme O. Heme + H2O + trans,trans-Farnesyl diphosphate <=> Heme O + Diphosphate (R07411, EC 2.5.1.141). Catalysed by heme o synthase: ctaB (mvi_21100).
- Heme O <=> Heme A. Heme O + H2O + 2 Acceptor <=> Heme A + 2 Reduced acceptor (R07412, EC 1.17.99.9). Catalysed by heme a synthase: ctaA (mvi_10870).
- Heme <=> Biliverdin-IX-delta. Heme + 3 Reduced acceptor + 3 Oxygen <=> Biliverdin-IX-delta + CO + Fe2+ + 3 Acceptor + 3 H2O (R11816, EC 1.14.99.58). Catalysed by heme oxygenase (biliverdin-IX-beta and delta-forming): mvi_18360.
- 3-Phospho-D-glycerate <=> 3-Phospho-D-glyceroyl phosphate. ATP + 3-Phospho-D-glycerate <=> ADP + 3-Phospho-D-glyceroyl phosphate (R01512, EC 2.7.2.3). Catalysed by phosphoglycerate kinase: pgk (mvi_38350).
- 3-Phospho-D-glycerate <=> 3-Phosphonooxypyruvate. 3-Phospho-D-glycerate + NAD+ <=> 3-Phosphonooxypyruvate + NADH + H+ (R01513, EC 1.1.1.95). Catalysed by D-3-phosphoglycerate dehydrogenase / 2-oxoglutarate reductase: mvi_19270, serA_2 (mvi_51630), mvi_54060.
- L-Serine <=> Pyruvate. L-Serine <=> Pyruvate + Ammonia (R00220, EC 4.3.1.17, 4.3.1.19). Catalysed by L-serine dehydratase: sdaA (mvi_59980); threonine dehydratase: mvi_16510, ilvA1 (mvi_32380).
- L-Serine <=> O-Phospho-L-serine. O-Phospho-L-serine + H2O <=> L-Serine + Orthophosphate (R00582, EC 3.1.3.3). Catalysed by phosphoserine phosphatase: serB (mvi_48460); phosphoserine phosphatase: mvi_06690.
- O-Phospho-L-serine <=> 3-Phosphonooxypyruvate. O-Phospho-L-serine + 2-Oxoglutarate <=> 3-Phosphonooxypyruvate + L-Glutamate (R04173, EC 2.6.1.52). Catalysed by phosphoserine aminotransferase: serC (mvi_51620).
- L-Serine <=> L-Cysteine. L-Serine + Hydrogen sulfide <=> L-Cysteine + H2O (R00891, EC 4.2.1.22). Catalysed by cystathionine beta-synthase: mvi_57450.
- L-Serine <=> L-Cystathionine. L-Serine + L-Homocysteine <=> L-Cystathionine + H2O (R01290, EC 4.2.1.22). Catalysed by cystathionine beta-synthase: mvi_57450.
- L-Cystathionine <=> L-Homocysteine. L-Cystathionine + H2O <=> L-Homocysteine + Ammonia + Pyruvate (R01286, EC 4.4.1.13). Catalysed by cysteine-S-conjugate beta-lyase: mvi_06650, metC (mvi_26220).
- L-Homocysteine <=> L-Methionine. 5-Methyltetrahydrofolate + L-Homocysteine <=> Tetrahydrofolate + L-Methionine (R00946, EC 2.1.1.13). Catalysed by 5-methyltetrahydrofolate--homocysteine methyltransferase: metH (mvi_38610).
- 2-(2'-Methylthio)ethylmalic acid <=> 3-(2'-Methylthio)ethylmalic acid (R08620, EC 4.2.1.170). Catalysed by 3-isopropylmalate/(R)-2-methylmalate dehydratase large subunit: leuC_1, leuC1, leuC_2.
- 2-Oxo-5-methylthiopentanoic acid <=> Homomethionine. 2-Oxo-5-methylthiopentanoic acid + L-Amino acid <=> Homomethionine + 2-Oxo acid (R08622, EC 2.6.1.-). Catalysed by branched-chain amino acid aminotransferase: mvi_03360, ilvE, ilvE2.
- D-Glycerate <=> 2-Phospho-D-glycerate. D-Glycerate + ATP <=> 2-Phospho-D-glycerate + ADP (R08572, EC 2.7.1.165). Catalysed by glycerate 2-kinase: mvi_47320.
- 2-Phospho-D-glycerate <=> Phosphoenolpyruvate. 2-Phospho-D-glycerate <=> Phosphoenolpyruvate + H2O (R00658, EC 4.2.1.11). Catalysed by enolase 1/2/3: eno (mvi_27860).
- 2-Phospho-D-glycerate <=> 3-Phospho-D-glycerate (R01518, EC 5.4.2.11). Catalysed by 2,3-bisphosphoglycerate-dependent phosphoglycerate mutase: gpmA (mvi_07120).
- Ammonia <=> L-Glutamine. L-Glutamine + H2O <=> L-Glutamate + Ammonia (R00256, EC 3.5.1.2, 3.5.1.38, 6.3.5.5). Catalysed by glutaminase: glsA (mvi_05170); carbamoyl-phosphate synthase large subunit: carB; carbamoyl-phosphate synthase small subunit: carA; glutamin-(asparagin-)ase: ansB (mvi_32290); phosphoribosylformylglycinamidine synthase subunit PurQ / glutaminase: purQ (mvi_38410).
- L-Proline <=> (S)-1-Pyrroline-5-carboxylate. L-Proline + NAD+ <=> (S)-1-Pyrroline-5-carboxylate + NADH + H+ (R01248, EC 1.5.1.2). Catalysed by pyrroline-5-carboxylate reductase: proC (mvi_12760).
- L-Proline <=> (S)-1-Pyrroline-5-carboxylate. L-Proline + NADP+ <=> (S)-1-Pyrroline-5-carboxylate + NADPH + H+ (R01251, EC 1.5.1.2). Catalysed by pyrroline-5-carboxylate reductase: proC.
- L-Proline <=> (S)-1-Pyrroline-5-carboxylate. L-Proline + Quinone <=> (S)-1-Pyrroline-5-carboxylate + Hydroquinone (R01253, EC 1.5.5.2). Catalysed by RHH-type transcriptional regulator, proline utilization regulon repressor / proline dehydrogenase / delta 1-pyrroline-5-carboxylate dehydrogenase: putA (mvi_39960).
- ATP + Glycerol <=> ADP + sn-Glycerol 3-phosphate (R00847, EC 2.7.1.30). Catalysed by glycerol kinase: glpK (mvi_36820).
- ATP + Glycerone <=> ADP + Glycerone phosphate (R01011, EC 2.7.1.29). Catalysed by triose/dihydroxyacetone kinase / FAD-AMP lyase (cyclizing): mvi_14850.
- Links D-Glyceraldehyde and D-Glycerate. D-Glyceraldehyde + NAD+ + H2O <=> D-Glycerate + NADH + H+ (R01752, EC 1.2.1.3). Catalysed by aldehyde dehydrogenase (NAD+): mvi_37880, mvi_38060, mvi_56690.
- CDP-diacylglycerol <=> Phosphatidylserine. CDP-diacylglycerol + L-Serine <=> CMP + Phosphatidylserine (R01800, EC 2.7.8.8). Catalysed by CDP-diacylglycerol---serine O-phosphatidyltransferase: pssA (mvi_17380).
- Phosphatidylserine <=> Phosphatidylethanolamine. Phosphatidylserine <=> Phosphatidylethanolamine + CO2 (R02055, EC 4.1.1.65). Catalysed by phosphatidylserine decarboxylase: psd (mvi_17370).
- Phosphatidate <=> CDP-diacylglycerol. CTP + Phosphatidate <=> Diphosphate + CDP-diacylglycerol (R01799, EC 2.7.7.41). Catalysed by phosphatidate cytidylyltransferase: mvi_40540.
- Phosphatidate <=> 1-Acyl-sn-glycerol 3-phosphate. Phosphatidate + CoA <=> 1-Acyl-sn-glycerol 3-phosphate + Acyl-CoA (R02241, EC 2.3.1.51). Catalysed by 1-acyl-sn-glycerol-3-phosphate acyltransferase: plsC (mvi_32610).
- Phosphatidylethanolamine <=> Phosphatidyl-N-methylethanolamine. S-Adenosyl-L-methionine + Phosphatidylethanolamine <=> S-Adenosyl-L-homocysteine + Phosphatidyl-N-methylethanolamine (R02056, EC 2.1.1.17). Catalysed by phosphatidylethanolamine/phosphatidyl-N-methylethanolamine N-methyltransferase: pmtA (mvi_29040), mvi_41230.
- Phosphatidyl-N-methylethanolamine <=> Phosphatidyl-N-dimethylethanolamine. S-Adenosyl-L-methionine + Phosphatidyl-N-methylethanolamine <=> S-Adenosyl-L-homocysteine + Phosphatidyl-N-dimethylethanolamine (R03424, EC 2.1.1.71). Catalysed by phosphatidylethanolamine/phosphatidyl-N-methylethanolamine N-methyltransferase: pmtA, mvi_41230.
- Phosphatidyl-N-dimethylethanolamine <=> Phosphatidylcholine. S-Adenosyl-L-methionine + Phosphatidyl-N-dimethylethanolamine <=> S-Adenosyl-L-homocysteine + Phosphatidylcholine (R01320, EC 2.1.1.71). Catalysed by phosphatidylethanolamine/phosphatidyl-N-methylethanolamine N-methyltransferase: pmtA, mvi_41230.
- ADP <=> ATP. ATP + NDP <=> ADP + Nucleoside triphosphate (R00331, EC 2.7.4.6). Catalysed by nucleoside-diphosphate kinase: ndk (mvi_29610).
- L-Glutamate 5-semialdehyde <=> L-Glutamyl 5-phosphate. L-Glutamate 5-semialdehyde + Orthophosphate + NADP+ <=> L-Glutamyl 5-phosphate + NADPH + H+ (R03313, EC 1.2.1.41). Catalysed by glutamate-5-semialdehyde dehydrogenase: proA (mvi_18420).
- N-Acetyl-L-glutamate 5-semialdehyde <=> N-Acetyl-L-glutamate 5-phosphate. N-Acetyl-L-glutamate 5-semialdehyde + Orthophosphate + NADP+ <=> N-Acetyl-L-glutamate 5-phosphate + NADPH + H+ (R03443, EC 1.2.1.38). Catalysed by N-acetyl-gamma-glutamyl-phosphate reductase: argC (mvi_24240), mvi_60320.
- L-Ornithine <=> Putrescine. L-Ornithine <=> Putrescine + CO2 (R00670, EC 4.1.1.17). Catalysed by ornithine decarboxylase: mvi_07200, speF (mvi_34860).
- L-Ornithine <=> L-Proline. L-Ornithine <=> L-Proline + Ammonia (R00671, EC 4.3.1.12). Catalysed by ornithine cyclodeaminase: mvi_29560.
- sn-Glycerol 3-phosphate <=> Glycerone phosphate. sn-Glycerol 3-phosphate + NAD+ <=> Glycerone phosphate + NADH + H+ (R00842, EC 1.1.1.94). Catalysed by glycerol-3-phosphate dehydrogenase (NAD(P)+): gpsA (mvi_41600).
- sn-Glycerol 3-phosphate <=> Glycerone phosphate. sn-Glycerol 3-phosphate + NADP+ <=> Glycerone phosphate + NADPH + H+ (R00844, EC 1.1.1.94). Catalysed by glycerol-3-phosphate dehydrogenase (NAD(P)+): gpsA.
- sn-Glycerol 3-phosphate <=> Glycerone phosphate. sn-Glycerol 3-phosphate + FAD <=> Glycerone phosphate + FADH2 (R00848, EC 1.1.5.3). Catalysed by glycerol-3-phosphate dehydrogenase: glpD2 (mvi_36730).
- sn-Glycerol 3-phosphate <=> 1-Acyl-sn-glycerol 3-phosphate. Acyl phosphate + sn-Glycerol 3-phosphate <=> 1-Acyl-sn-glycerol 3-phosphate + Orthophosphate (R12241, EC 2.3.1.275). Catalysed by acyl phosphate:glycerol-3-phosphate acyltransferase: plsY (mvi_58170).
- D-Ribulose 5-phosphate <=> D-Xylulose 5-phosphate (R01529, EC 5.1.3.1). Catalysed by ribulose-phosphate 3-epimerase: mvi_31150.
